Monobactam biosynthesis - Hydrogenophaga sp. PAMC20947
KEGG pathway hyc00261
Organism: Hydrogenophaga sp. PAMC20947 (Prokaryotes > Bacteria > Betaproteobacteria > Hydrogenophaga)
Derived from the reference map by orthology, which does not show that the pathway is active here.
Class: Metabolism > Biosynthesis of other secondary metabolites

Monobactams are beta-lactam antibiotics containing a monocyclic beta-lactam nucleus, which is structurally different from penicillin and cephalosporin core structures with another fused ring. This diagram shows biosynthesis of nocardicin A, a naturally occurring monobactam, via the pentapeptide formed by condensation of L-4-hydroxyphenylglycine (L-pHPG), L-arginine and L-serine. Other naturally occurring monobactams are also shown but the biosynthetic pathway is not yet fully characterized. Sulfazecin and other 3-aminomonobactamic acid derivatives are derived from serine or threonine, and tabtoxinine-beta-lactam is a phytotoxin. Aztreonam, a synthetic monobactam originally isolated as SQ 26,180 from Chromobacterium violaceum, is the first clinically used monobactam.

Reactions:
- L-Aspartate => 4-Phospho-L-aspartate. ATP + L-Aspartate <=> ADP + 4-Phospho-L-aspartate (R00480, EC 2.7.2.4). Catalysed by aspartate kinase: E5678_02805.
- Sulfate => Adenylyl sulfate. ATP + Sulfate <=> Diphosphate + Adenylyl sulfate (R00529, EC 2.7.7.4). Catalysed by sulfate adenylyltransferase subunit 1: E5678_05010; sulfate adenylyltransferase subunit 2: cysD (E5678_05015).
- Pyruvate + L-Aspartate 4-semialdehyde => (2S,4S)-4-Hydroxy-2,3,4,5-tetrahydrodipicolinate. L-Aspartate 4-semialdehyde + Pyruvate <=> (2S,4S)-4-Hydroxy-2,3,4,5-tetrahydrodipicolinate + H2O (R10147, EC 4.3.3.7). Catalysed by 4-hydroxy-tetrahydrodipicolinate synthase: E5678_07670.
- (2S,4S)-4-Hydroxy-2,3,4,5-tetrahydrodipicolinate => 2,3,4,5-Tetrahydrodipicolinate. 2,3,4,5-Tetrahydrodipicolinate + NAD+ + H2O <=> (2S,4S)-4-Hydroxy-2,3,4,5-tetrahydrodipicolinate + NADH + H+ (R04198, EC 1.17.1.8). Catalysed by 4-hydroxy-tetrahydrodipicolinate reductase: dapB (E5678_19295).
- (2S,4S)-4-Hydroxy-2,3,4,5-tetrahydrodipicolinate => 2,3,4,5-Tetrahydrodipicolinate. 2,3,4,5-Tetrahydrodipicolinate + NADP+ + H2O <=> (2S,4S)-4-Hydroxy-2,3,4,5-tetrahydrodipicolinate + NADPH + H+ (R04199, EC 1.17.1.8). Catalysed by 4-hydroxy-tetrahydrodipicolinate reductase: dapB.
- (S)-4-Hydroxymandelate => 4-Hydroxyphenylglyoxylate. (S)-4-Hydroxymandelate + Oxygen <=> 4-Hydroxyphenylglyoxylate + Hydrogen peroxide (R06633, EC 1.1.3.46). Catalysed by 4-hydroxymandelate oxidase: E5678_07245.

Other genes on the map:
- asd (E5678_01005): aspartate-semialdehyde dehydrogenase [K00133; EC 1.2.1.11]
